ModelinRefCondition_fgam (SystemsBioinformatics/cbmpy): Carotenoid biosynthesis
Organism: an organism or community that the file does not name
13 reactions.
The model file names no subsystems; reactions are grouped by the subsystem or pathway that their identifiers have in BiGG, VMH, KEGG or MetaCyc, so a group may be only a fragment of its pathway.

reaction | equation | compartment | EC | gene rule | PMID
PHYTES: Geranylgeranyl-diphosphate_geranylgeranyl-diphosphate geranylgeranyltransferase | 2 Geranylgeranyl diphosphate -> Diphosphate + Prephytoene diphosphate | cytosol | 2.5.1.32, 2.5.1.99 | - | -
PHYTES2: prephytoene diphosphate_geranylgeranyl-diphosphategeranylgeranyltransferase | Prephytoene diphosphate -> Diphosphate + Phytoene | cytosol | - | - | -
PHYTEDH1: Phytoene dehydrogenase | NAD+ + Phytoene -> H+ + NADH + Phytofluene | cytosol | - | - | -
PHYTFDH2: Phytofluene dehydrogenase(2) | NADP+ + Phytofluene -> H+ + NADPH + zeta-Carotene | cytosol | - | - | -
ZCAROTDH1: zeta-carotene desaturase | H+ + O2 + NADPH + zeta-Carotene -> 2 H2O + NADP+ + Neurosporene | cytosol | - | - | -
ZCAROTDH2: zeta-carotene desaturase(2) | H+ + O2 + NADPH + Neurosporene -> 2 H2O + NADP+ + Lycopene | cytosol | - | - | -
LYCOPC: Lycopene cyclase | Lycopene -> gamma-Carotene | cytosol | 5.5.1.19 | - | -
GCATENEC: gamma carotene bcyclase | gamma-Carotene -> beta-Carotene | cytosol | 5.5.1.19 | - | -
BCAROKE: beta-carotene ketolase | O2 + beta-Carotene -> H2O + Echinenone | cytosol | 1.13.99, 1.14.99 | - | -
BCAROHX: beta-carotene hydroxylase | H+ + O2 + NADPH + beta-Carotene -> H2O + NADP+ + beta-Cryptoxanthin | cytosol | - | - | -
BCAROHX2: beta-carotene hydroxylase | H+ + O2 + NADPH + beta-Cryptoxanthin -> H2O + NADP+ + Zeaxanthin | cytosol | - | - | -
PHYTFDH1: Phytofluene dehydrogenase | NAD+ + Phytofluene -> H+ + NADH + zeta-Carotene | cytosol | - | - | -
PHYTEDH2: Phytoene dehydrogenase(2) | NADP+ + Phytoene -> H+ + NADPH + Phytofluene | cytosol | - | - | -